model_Tgondii (BioSystemsUM/merlinv4_paper): Reactions with no subsystem (part 1 of 2)
Organism: Toxoplasma gondii ME49
195 reactions and 268 genes.

reaction | equation | compartment | EC | gene rule | PMID
L-Tryptophan + Tetrahydropteridine + Oxygen <=> 5-Hydroxy-L-tryptophan + 4a-Hydroxy-5,6,7,8-tetrahydropteridine | Oxygen + Tetrahydropteridine + L-Tryptophan <-> 4a-Hydroxy-5,6,7,8-tetrahydropteridine + 5-Hydroxy-L-tryptophan | inside | 1.14.16.4 | TGME49_212710 or AAH2 [TGME49_212740] or AAH1 [TGME49_287510] | -
L-Phenylalanine + Tetrahydropteridine + Oxygen <=> L-Tyrosine + 4a-Hydroxy-5,6,7,8-tetrahydropteridine | Oxygen + Tetrahydropteridine + L-Phenylalanine <-> 4a-Hydroxy-5,6,7,8-tetrahydropteridine + L-Tyrosine | inside | 1.14.16.1 | TGME49_212710 or AAH1 [TGME49_287510] or AAH2 [TGME49_212740] | -
5alpha-Cholestan-3-one + NADP+ <=> Cholest-4-en-3-one + NADPH + H+ | NADP+ + 5alpha-Cholestan-3-one <-> H+ + NADPH + Cholest-4-en-3-one | inside | 1.3.1.22 | TGME49_304480 | -
dATP + D-Fructose <=> dADP + D-Fructose 6-phosphate | dATP + D-Fructose <-> dADP + D-Fructose 6-phosphate | inside | 2.7.1.1 | TGME49_265450 | -
Sedoheptulose 7-phosphate + D-Glyceraldehyde 3-phosphate <=> D-Erythrose 4-phosphate + D-Fructose 6-phosphate | Sedoheptulose 7-phosphate + D-Glyceraldehyde 3-phosphate <-> D-Fructose 6-phosphate + D-Erythrose 4-phosphate | inside | 2.2.1.2 | TGME49_229360 | -
ITP + D-Fructose <=> IDP + D-Fructose 6-phosphate | ITP + D-Fructose <-> D-Fructose 6-phosphate + IDP | inside | 2.7.1.1 | TGME49_265450 | -
Diphosphate + D-Fructose 6-phosphate <=> Orthophosphate + D-Fructose 1,6-bisphosphate | Diphosphate + D-Fructose 6-phosphate <-> Orthophosphate + D-Fructose 1,6-bisphosphate | inside | 2.7.1.90 | PFKII [TGME49_226960] or TGME49_240890 or TGME49_281400 | -
ITP + D-Glucose <=> IDP + D-Glucose 6-phosphate | ITP + D-Glucose <-> D-Glucose 6-phosphate + IDP | inside | 2.7.1.1 | TGME49_265450 | -
D-Glucose 6-phosphate + NADP+ <=> D-Glucono-1,5-lactone 6-phosphate + NADPH + H+ | D-Glucose 6-phosphate + NADP+ <-> D-Glucono-1,5-lactone 6-phosphate + H+ + NADPH | inside | 1.1.1.49, 1.1.1.363 | TGME49_294200 | -
UDP-glucose + D-Glucose 6-phosphate <=> UDP + alpha,alpha'-Trehalose 6-phosphate | D-Glucose 6-phosphate + UDP-glucose <-> alpha,alpha'-Trehalose 6-phosphate + UDP | inside | 2.4.1.15 | TGME49_297720 | -
dATP + D-Glucose <=> dADP + D-Glucose 6-phosphate | D-Glucose + dATP <-> D-Glucose 6-phosphate + dADP | inside | 2.7.1.1 | TGME49_265450 | -
dATP + D-Hexose <=> dADP + D-Hexose 6-phosphate | D-Hexose + dATP <-> dADP + D-Hexose 6-phosphate | inside | 2.7.1.1 | TGME49_265450 | -
dATP + D-Sorbitol <=> dADP + Sorbitol 6-phosphate | D-Sorbitol + dATP <-> dADP + Sorbitol 6-phosphate | inside | 2.7.1.1 | TGME49_265450 | -
dATP + D-Glucosamine <=> dADP + D-Glucosamine 6-phosphate | dATP + D-Glucosamine <-> dADP + D-Glucosamine 6-phosphate | inside | 2.7.1.1 | TGME49_265450 | -
dATP + D-Mannose <=> dADP + D-Mannose 6-phosphate | dATP + D-Mannose <-> dADP + D-Mannose 6-phosphate | inside | 2.7.1.1 | TGME49_265450 | -
ITP + D-Mannose <=> IDP + D-Mannose 6-phosphate | ITP + D-Mannose <-> D-Mannose 6-phosphate + IDP | inside | 2.7.1.1 | TGME49_265450 | -
ITP + Pyruvate <=> IDP + Phosphoenolpyruvate | ITP + Pyruvate <-> Phosphoenolpyruvate + IDP | inside | 2.7.1.40 | PYKII [TGME49_299070] or PYKI [TGME49_256760] | -
CTP + Pyruvate <=> CDP + Phosphoenolpyruvate | Pyruvate + CTP <-> Phosphoenolpyruvate + CDP | inside | 2.7.1.40 | PYKII [TGME49_299070] or PYKI [TGME49_256760] | -
UTP + Pyruvate <=> UDP + Phosphoenolpyruvate | UTP + Pyruvate <-> Phosphoenolpyruvate + UDP | inside | 2.7.1.40 | PYKII [TGME49_299070] or PYKI [TGME49_256760] | -
ITP + D-Hexose <=> IDP + D-Hexose 6-phosphate | ITP + D-Hexose <-> IDP + D-Hexose 6-phosphate | inside | 2.7.1.1 | TGME49_265450 | -
ITP + D-Sorbitol <=> IDP + Sorbitol 6-phosphate | ITP + D-Sorbitol <-> Sorbitol 6-phosphate + IDP | inside | 2.7.1.1 | TGME49_265450 | -
ITP + D-Glucosamine <=> IDP + D-Glucosamine 6-phosphate | ITP + D-Glucosamine <-> D-Glucosamine 6-phosphate + IDP | inside | 2.7.1.1 | TGME49_265450 | -
ATP + D-Sorbitol <=> ADP + Sorbitol 6-phosphate | D-Sorbitol + ATP <-> ADP + Sorbitol 6-phosphate | inside | 2.7.1.1 | TGME49_265450 | -
ATP + D-Hexose <=> ADP + D-Hexose 6-phosphate | D-Hexose + ATP <-> ADP + D-Hexose 6-phosphate | inside | 2.7.1.1 | TGME49_265450 | -
N-Acetyl-D-galactosamine + ATP <=> N-Acetyl-alpha-D-galactosamine 1-phosphate + ADP | ATP + N-Acetyl-D-galactosamine <-> ADP + N-Acetyl-alpha-D-galactosamine 1-phosphate | inside | 2.7.1.162, 2.7.1.157 | TGME49_229780 | -
2-Propynal + NAD+ + H2O <=> Propynoate + NADH + H+ | H2O + NAD+ + 2-Propynal <-> Propynoate + H+ + NADH | inside | 1.2.1.3 | TGME49_288450 or TGME49_264000 | -
Oxygen + 4 Ferrocytochrome c + 4 H+ <=> 4 Ferricytochrome c + 2 H2O | Oxygen + 4 H+ + 4 Ferrocytochrome c <-> 2 H2O + 4 Ferricytochrome c | inside | 1.7.2.1, 7.1.1.9 | TGME49_310470 or TGME49_322600 or TGME49_237120 or TGME49_323400 | -
(6R)-6beta-Hydroxy-1,4,5,6-tetrahydronicotinamide-adenine dinucleotide <=> (6S)-6beta-Hydroxy-1,4,5,6-tetrahydronicotinamide-adenine dinucleotide | (6R)-6beta-Hydroxy-1,4,5,6-tetrahydronicotinamide-adenine dinucleotide <-> (6S)-6beta-Hydroxy-1,4,5,6-tetrahydronicotinamide-adenine dinucleotide | inside | 5.1.99.6 | TGME49_255900 or TGME49_249650 | -
ATP + (6S)-6beta-Hydroxy-1,4,5,6-tetrahydronicotinamide-adenine dinucleotide <=> ADP + Orthophosphate + NADH | (6S)-6beta-Hydroxy-1,4,5,6-tetrahydronicotinamide-adenine dinucleotide + ATP <-> ADP + NADH + Orthophosphate | inside | 4.2.1.93 | TGME49_258160 | -
Alditol + NAD+ <=> Aldose + NADH + H+ | NAD+ + Alditol <-> Aldose + H+ + NADH | inside | 1.1.1.21 | TGME49_270100 or TGME49_281620 | -
Alditol + NADP+ <=> Aldose + NADPH + H+ | NADP+ + Alditol <-> Aldose + H+ + NADPH | inside | 1.1.1.21 | TGME49_270100 or TGME49_281620 | -
Monoamide of dicarboxylate + H2O <=> Dicarboxylate + Ammonia | Monoamide of dicarboxylate + H2O <-> Ammonia + Dicarboxylate | inside | 3.5.1.3 | TGME49_265860 | -
Prenyl-L-cysteine + Oxygen + H2O <=> Prenal + L-Cysteine + Hydrogen peroxide | H2O + Prenyl-L-cysteine + Oxygen <-> Prenal + L-Cysteine + Hydrogen peroxide | inside | 1.8.3.5 | TGME49_236010 or TGME49_248990 | -
L-Cystathionine <=> L-Cysteine + 2-Aminobut-2-enoate | L-Cystathionine <-> 2-Aminobut-2-enoate + L-Cysteine | inside | 4.4.1.1 | TGME49_312930 | -
O-Acetyl-L-serine + Thiosulfate + Thioredoxin + H+ <=> L-Cysteine + Sulfite + Thioredoxin disulfide + Acetate | Thiosulfate + H+ + Thioredoxin + O-Acetyl-L-serine <-> Sulfite + Acetate + L-Cysteine + Thioredoxin disulfide | inside | 2.5.1.47, 2.5.1.49 | TGME49_278910 | -
O-Acetyl-L-serine + Hydrogen selenide <=> L-Selenocysteine + Acetate | Hydrogen selenide + O-Acetyl-L-serine <-> Acetate + L-Selenocysteine | inside | 2.5.1.47 | TGME49_278910 | -
L-Selenocystathionine + H2O <=> L-Selenocysteine + Ammonia + 2-Oxobutanoate | H2O + L-Selenocystathionine <-> 2-Oxobutanoate + Ammonia + L-Selenocysteine | inside | 4.4.1.1 | TGME49_312930 | -
Thioredoxin + ROOH <=> Thioredoxin disulfide + H2O + ROH | ROOH + Thioredoxin <-> H2O + ROH + Thioredoxin disulfide | inside | 1.11.1.24 | TGME49_217890 | -
L-Methionine + Thioredoxin disulfide + H2O <=> L-Methionine (S)-S-oxide + Thioredoxin | H2O + L-Methionine + Thioredoxin disulfide <-> Thioredoxin + L-Methionine (S)-S-oxide | inside | 1.8.4.11, 1.8.4.13 | TGME49_225470 | -
Thioredoxin + NADP+ <=> Thioredoxin disulfide + NADPH + H+ | NADP+ + Thioredoxin <-> H+ + NADPH + Thioredoxin disulfide | inside | 1.8.1.9 | TGME49_309730 | -
[Reduced NADPH---hemoprotein reductase] + Alkane + Oxygen <=> [Oxidized NADPH---hemoprotein reductase] + ROH + H2O | Oxygen + Alkane + [Reduced NADPH---hemoprotein reductase] <-> H2O + [Oxidized NADPH---hemoprotein reductase] + ROH | inside | 1.14.14.1 | TGME49_315770 | -
NADH + ROOH + H+ <=> NAD+ + H2O + ROH | H+ + ROOH + NADH <-> H2O + NAD+ + ROH | inside | 1.11.1.26 | PRX3 [TGME49_230410] | -
[Oxidized NADPH---hemoprotein reductase] + NADPH + H+ <=> [Reduced NADPH---hemoprotein reductase] + NADP+ | [Oxidized NADPH---hemoprotein reductase] + H+ + NADPH <-> NADP+ + [Reduced NADPH---hemoprotein reductase] | inside | 1.6.2.4 | TGME49_219630 or TGME49_249320 | -
L-Homocysteine <=> Hydrogen sulfide + 2-Aminobut-2-enoate | L-Homocysteine <-> Hydrogen sulfide + 2-Aminobut-2-enoate | inside | 4.4.1.2 | TGME49_312930 | -
alpha-D-Galactosyl-(1->4)-beta-D-galactosyl-(1->4)-beta-D-glucosyl-(1<->1)-ceramide + H2O <=> D-Galactose + Lactosylceramide | H2O + alpha-D-Galactosyl-(1->4)-beta-D-galactosyl-(1->4)-beta-D-glucosyl-(1<->1)-ceramide <-> D-Galactose + Lactosylceramide | inside | 3.2.1.22, 3.2.1.47 | TGME49_254880 | -
Lactose + H2O <=> D-Glucose + D-Galactose | H2O + Lactose <-> D-Glucose + D-Galactose | inside | 3.2.1.23, 3.2.1.108 | TGME49_320588 | -
NADPH + 2 Ferricytochrome b5 <=> NADP+ + 2 Ferrocytochrome b5 | 2 Ferricytochrome b5 + NADPH <-> NADP+ + 2 Ferrocytochrome b5 | inside | 1.6.2.4 | TGME49_219630 or TGME49_249320 | -
ATP + Phytic acid <=> ADP + 1-Diphosinositol pentakisphosphate | Phytic acid + ATP <-> ADP + 1-Diphosinositol pentakisphosphate | inside | 2.7.4.24 | TGME49_304650 | -
ATP + 1-Diphosinositol pentakisphosphate <=> ADP + 1D-myo-Inositol 1,5-bis(diphosphate) 2,3,4,6-tetrakisphosphate | ATP + 1-Diphosinositol pentakisphosphate <-> 1D-myo-Inositol 1,5-bis(diphosphate) 2,3,4,6-tetrakisphosphate + ADP | inside | 2.7.4.21 | TGME49_304650 | -
ATP + 5-PP-InsP5 <=> ADP + 1D-myo-Inositol 1,5-bis(diphosphate) 2,3,4,6-tetrakisphosphate | ATP + 5-PP-InsP5 <-> 1D-myo-Inositol 1,5-bis(diphosphate) 2,3,4,6-tetrakisphosphate + ADP | inside | 2.7.4.24 | TGME49_304650 | -
UDP-N-acetyl-alpha-D-glucosamine + Lysosomal-enzyme D-mannose <=> UMP + Lysosomal-enzyme N-acetyl-D-glucosaminyl-phospho-D-mannose | Lysosomal-enzyme D-mannose + UDP-N-acetyl-alpha-D-glucosamine <-> Lysosomal-enzyme N-acetyl-D-glucosaminyl-phospho-D-mannose + UMP | inside | 2.7.8.17 | TGME49_285690 | -
UDP-N-acetyl-alpha-D-glucosamine + Dolichyl phosphate <=> UMP + N-Acetyl-D-glucosaminyldiphosphodolichol | UDP-N-acetyl-alpha-D-glucosamine + Dolichyl phosphate <-> UMP + N-Acetyl-D-glucosaminyldiphosphodolichol | inside | 2.7.8.15 | TGME49_244520 | -
UDP-N-acetyl-alpha-D-glucosamine + N-Acetyl-D-glucosaminyldiphosphodolichol <=> UDP + N,N'-Diacetylchitobiosyldiphosphodolichol | UDP-N-acetyl-alpha-D-glucosamine + N-Acetyl-D-glucosaminyldiphosphodolichol <-> N,N'-Diacetylchitobiosyldiphosphodolichol + UDP | inside | 2.4.1.141 | TGME49_268340 | -
GDP-mannose + N,N'-Diacetylchitobiosyldiphosphodolichol <=> GDP + beta-D-Mannosyldiacetylchitobiosyldiphosphodolichol | N,N'-Diacetylchitobiosyldiphosphodolichol + GDP-mannose <-> GDP + beta-D-Mannosyldiacetylchitobiosyldiphosphodolichol | inside | 2.4.1.142 | TGME49_230590 | -
GDP-mannose + beta-D-Mannosyldiacetylchitobiosyldiphosphodolichol <=> GDP + alpha-D-Mannosyl-beta-D-mannosyl-diacetylchitobiosyldiphosphodolichol | GDP-mannose + beta-D-Mannosyldiacetylchitobiosyldiphosphodolichol <-> alpha-D-Mannosyl-beta-D-mannosyl-diacetylchitobiosyldiphosphodolichol + GDP | inside | 2.4.1.132 | TGME49_227790 | -
Propane-1,2-diol + NADP+ <=> Lactaldehyde + NADPH + H+ | Propane-1,2-diol + NADP+ <-> H+ + NADPH + Lactaldehyde | inside | 1.1.1.21 | TGME49_281620 or TGME49_270100 | -
Lactaldehyde + NAD+ <=> Methylglyoxal + NADH + H+ | NAD+ + Lactaldehyde <-> H+ + Methylglyoxal + NADH | inside | 1.1.1.21 | TGME49_281620 or TGME49_270100 | -
2 Reduced ferredoxin + NADP+ + H+ <=> 2 Oxidized ferredoxin + NADPH | H+ + NADP+ + 2 Reduced ferredoxin <-> 2 Oxidized ferredoxin + NADPH | inside | 1.18.1.2 | TGME49_298990 or TGME49_261030 | -
(3R)-3-Hydroxyacyl-CoA <=> cis-2,3-Dehydroacyl-CoA + H2O | (3R)-3-Hydroxyacyl-CoA <-> cis-2,3-Dehydroacyl-CoA + H2O | inside | 4.2.1.17 | TGME49_242390 or TGME49_317705 | -
Tetrahydropteridine + NAD+ <=> Dihydropteridine + NADH + H+ | NAD+ + Tetrahydropteridine <-> H+ + NADH + Dihydropteridine | inside | 1.5.1.34 | TGME49_285750 | -
Tetrahydropteridine + NADP+ <=> Dihydropteridine + NADPH + H+ | NADP+ + Tetrahydropteridine <-> H+ + NADPH + Dihydropteridine | inside | 1.5.1.34 | TGME49_285750 | -
S-Adenosyl-L-methionine + Protein-L-arginine <=> S-Adenosyl-L-homocysteine + Protein N(omega)-methyl-L-arginine | Protein-L-arginine + S-Adenosyl-L-methionine <-> Protein N(omega)-methyl-L-arginine + S-Adenosyl-L-homocysteine | inside | 2.1.1.319, 2.1.1.321, 2.1.1.320 | PMRT3 [TGME49_252420] or PRMT5 [TGME49_215560] or TGME49_268870 or PRMT4 [TGME49_294270] | -
S-Adenosyl-L-methionine + Protein N(omega)-methyl-L-arginine <=> S-Adenosyl-L-homocysteine + Protein N(omega),N(omega)'-dimethyl-L-arginine | Protein N(omega)-methyl-L-arginine + S-Adenosyl-L-methionine <-> Protein N(omega),N(omega)'-dimethyl-L-arginine + S-Adenosyl-L-homocysteine | inside | 2.1.1.320 | PRMT5 [TGME49_215560] or TGME49_268870 | -
S-Adenosyl-L-methionine + Protein N(omega)-methyl-L-arginine <=> S-Adenosyl-L-homocysteine + Protein N(omega),N(omega)-dimethyl-L-arginine | Protein N(omega)-methyl-L-arginine + S-Adenosyl-L-methionine <-> Protein N(omega),N(omega)-dimethyl-L-arginine + S-Adenosyl-L-homocysteine | inside | 2.1.1.319 | PMRT3 [TGME49_252420] or PRMT4 [TGME49_294270] | -
2 S-Adenosyl-L-methionine + Protein-L-arginine <=> 2 S-Adenosyl-L-homocysteine + Protein N(omega),N(omega)-dimethyl-L-arginine | Protein-L-arginine + 2 S-Adenosyl-L-methionine <-> Protein N(omega),N(omega)-dimethyl-L-arginine + 2 S-Adenosyl-L-homocysteine | inside | 2.1.1.319 | PRMT4 [TGME49_294270] or PMRT3 [TGME49_252420] | -
2 S-Adenosyl-L-methionine + Protein-L-arginine <=> 2 S-Adenosyl-L-homocysteine + Protein N(omega),N(omega)'-dimethyl-L-arginine | Protein-L-arginine + 2 S-Adenosyl-L-methionine <-> Protein N(omega),N(omega)'-dimethyl-L-arginine + 2 S-Adenosyl-L-homocysteine | inside | 2.1.1.320 | TGME49_268870 or PRMT5 [TGME49_215560] | -
4 S-Adenosyl-L-methionine + Peptide 2-(3-carboxy-3-aminopropyl)-L-histidine <=> 4 S-Adenosyl-L-homocysteine + Peptide diphthine methyl ester | 4 S-Adenosyl-L-methionine + Peptide 2-(3-carboxy-3-aminopropyl)-L-histidine <-> 4 S-Adenosyl-L-homocysteine + Peptide diphthine methyl ester | inside | 2.1.1.314 | TGME49_249920 | -
2-Octaprenyl-6-hydroxyphenol + S-Adenosyl-L-methionine <=> 2-Octaprenyl-6-methoxyphenol + S-Adenosyl-L-homocysteine | 2-Octaprenyl-6-hydroxyphenol + S-Adenosyl-L-methionine <-> 2-Octaprenyl-6-methoxyphenol + S-Adenosyl-L-homocysteine | inside | 2.1.1.222 | TGME49_266850 | -
Globoside + N-Acetyl-D-galactosamine <=> N-Acetyl-D-galactosaminyl-N-Acetyl-D-galactosaminyl-1,3-D-galactosyl-1,4-D-galactosyl-1,4-D-glucosylceramide + H2O | N-Acetyl-D-galactosamine + Globoside <-> H2O + N-Acetyl-D-galactosaminyl-N-Acetyl-D-galactosaminyl-1,3-D-galactosyl-1,4-D-galactosyl-1,4-D-glucosylceramide | inside | 3.2.1.49 | TGME49_309930 | -
ATP + 1-Phosphatidyl-D-myo-inositol <=> ADP + 1-Phosphatidyl-1D-myo-inositol 5-phosphate | ATP + 1-Phosphatidyl-D-myo-inositol <-> ADP + 1-Phosphatidyl-1D-myo-inositol 5-phosphate | inside | 2.7.1.150 | TGME49_256920 | -
Ubiquitin C-terminal thiolester + H2O <=> Ubiquitin + Thiol | Ubiquitin C-terminal thiolester + H2O <-> Thiol + Ubiquitin | inside | 3.4.19.12 | TGME49_265530 or TGME49_311090 or TGME49_277990 or TGME49_243510 or USP4 [TGME49_263420] or UCHL3 [TGME49_263470] or TGME49_229650 or TGME49_247240 or TGME49_260510 or TGME49_286800 or TGME49_289330 or TGME49_213870 | -
sn-Glycero-3-phospho-1-inositol + H2O <=> Glycerol + Inositol 1-phosphate | H2O + sn-Glycero-3-phospho-1-inositol <-> Inositol 1-phosphate + Glycerol | inside | 3.1.4.43 | TGME49_263270 | -
D-myo-Inositol 1,2-cyclic phosphate + H2O <=> Inositol 1-phosphate | H2O + D-myo-Inositol 1,2-cyclic phosphate <-> Inositol 1-phosphate | inside | 3.1.4.43 | TGME49_263270 | -
3-Ketolactose + H2O <=> 3-Keto-beta-D-galactose + beta-D-Glucose | H2O + 3-Ketolactose <-> 3-Keto-beta-D-galactose + beta-D-Glucose | inside | 3.2.1.23 | TGME49_320588 | -
UDP-N-acetyl-alpha-D-glucosamine + [Protein]-L-serine <=> UDP + [Protein]-3-O-(N-acetyl-D-glucosaminyl)-L-serine | [Protein]-L-serine + UDP-N-acetyl-alpha-D-glucosamine <-> [Protein]-3-O-(N-acetyl-D-glucosaminyl)-L-serine + UDP | inside | 2.4.1.255 | TGME49_273500 | -
UTP + alpha-D-Xylose 1-phosphate <=> Diphosphate + UDP-D-xylose | UTP + alpha-D-Xylose 1-phosphate <-> Diphosphate + UDP-D-xylose | inside | 2.7.7.64, 2.7.7.11 | TGME49_218200 | -
3alpha,7alpha-Dihydroxy-5beta-cholestan-26-al + NAD+ + H2O <=> 3alpha,7alpha-Dihydroxy-5beta-cholestanate + NADH + H+ | H2O + 3alpha,7alpha-Dihydroxy-5beta-cholestan-26-al + NAD+ <-> H+ + 3alpha,7alpha-Dihydroxy-5beta-cholestanate + NADH | inside | 1.2.1.3 | TGME49_288450 or TGME49_264000 | -
O-Phospho-D-serine + H2O <=> D-Serine + Orthophosphate | H2O + O-Phospho-D-serine <-> D-Serine + Orthophosphate | inside | 3.1.3.3 | TGME49_222900 | -
GDP-4-dehydro-6-deoxy-D-mannose <=> GDP-4-keto-6-L-deoxygalactose | GDP-4-dehydro-6-deoxy-D-mannose <-> GDP-4-keto-6-L-deoxygalactose | inside | 1.1.1.271 | TGME49_286220 | -
GDP-4-keto-6-L-deoxygalactose + NADPH + H+ <=> GDP-L-fucose + NADP+ | H+ + GDP-4-keto-6-L-deoxygalactose + NADPH <-> GDP-L-fucose + NADP+ | inside | 1.1.1.271 | TGME49_286220 | -
S-Methyl-L-methionine + L-Homocysteine <=> 2 L-Methionine | S-Methyl-L-methionine + L-Homocysteine <-> 2 L-Methionine | inside | 2.1.1.10 | TGME49_257750 | -
UDP-N-acetyl-alpha-D-glucosamine + [Protein]-L-threonine <=> UDP + [Protein]-3-O-(N-acetyl-D-glucosaminyl)-L-threonine | [Protein]-L-threonine + UDP-N-acetyl-alpha-D-glucosamine <-> [Protein]-3-O-(N-acetyl-D-glucosaminyl)-L-threonine + UDP | inside | 2.4.1.255 | TGME49_273500 | -
Se-Adenosyl-L-selenohomocysteine + H2O <=> Adenosine + Selenohomocysteine | H2O + Se-Adenosyl-L-selenohomocysteine <-> Adenosine + Selenohomocysteine | inside | 3.3.1.1 | TGME49_326800 or TGME49_225050 | -
L-Serine + Selenohomocysteine <=> L-Selenocystathionine + H2O | L-Serine + Selenohomocysteine <-> H2O + L-Selenocystathionine | inside | 4.2.1.22 | TGME49_259180 or TGME49_325200 | -
UDP-N-acetyl-alpha-D-glucosamine + 1-Phosphatidyl-D-myo-inositol <=> UDP + N-Acetyl-D-glucosaminylphosphatidylinositol | UDP-N-acetyl-alpha-D-glucosamine + 1-Phosphatidyl-D-myo-inositol <-> N-Acetyl-D-glucosaminylphosphatidylinositol + UDP | inside | 2.4.1.198 | TGME49_280790 or TGME49_299040 or TGME49_241860 or TGME49_207980 | -
2-Dehydropantoate <=> 3-Methyl-2-oxobutanoic acid + Formaldehyde | 2-Dehydropantoate <-> Formaldehyde + 3-Methyl-2-oxobutanoic acid | inside | 4.1.2.12, 2.1.2.11 | TGME49_257050 | -
Methanol + Hydrogen peroxide <=> Formaldehyde + 2 H2O | Methanol + Hydrogen peroxide <-> 2 H2O + Formaldehyde | inside | 1.11.1.21, 1.11.1.7, 1.11.1.6 | TGME49_232250 | -
3-Phospho-D-erythronate <=> Phosphoenol-4-deoxy-3-tetrulosonate + H2O | 3-Phospho-D-erythronate <-> H2O + Phosphoenol-4-deoxy-3-tetrulosonate | inside | 4.2.1.11 | TGME49_268850 or TGME49_268860 or TGME49_315860 | -
Oxygen + 2 R'C(R)SH <=> R'C(R)S-S(R)CR' + Hydrogen peroxide | Oxygen + 2 R'C(R)SH <-> Hydrogen peroxide + R'C(R)S-S(R)CR' | inside | 1.8.3.2 | TGME49_232815 or TGME49_210787 or TGME49_288620 | -
4 ATP + 2 Phosphorylase b <=> 4 ADP + Phosphorylase a | 2 Phosphorylase b + 4 ATP <-> Phosphorylase a + 4 ADP | inside | 2.7.11.19 | TGME49_306480 | -
ATP + tau-Protein <=> ADP + O-Phospho-tau-protein | ATP + tau-Protein <-> ADP + O-Phospho-tau-protein | inside | 2.7.11.26 | TGME49_266910 | -
Adenosine 3',5'-bisphosphate + H2O <=> AMP + Orthophosphate | H2O + Adenosine 3',5'-bisphosphate <-> AMP + Orthophosphate | inside | 3.1.3.97, 3.1.3.7 | TGME49_223672 | -
Diphosphate + Microsomal-membrane protein <=> Orthophosphate + O-Phospho-microsomal-membrane protein | Diphosphate + Microsomal-membrane protein <-> O-Phospho-microsomal-membrane protein + Orthophosphate | inside | 2.7.99.1 | TGME49_253330 | -
Dihydrolipoamide + NAD+ <=> Lipoamide + NADH + H+ | NAD+ + Dihydrolipoamide <-> Lipoamide + H+ + NADH | inside | 1.8.1.4 | PDHE3I [TGME49_305980] or PDHE3II [TGME49_206470] or TGME49_201900 | -
5'-Phosphopolynucleotide + H2O <=> Polynucleotide + Orthophosphate | H2O + 5'-Phosphopolynucleotide <-> Polynucleotide + Orthophosphate | inside | 3.1.3.33 | TGME49_224650 | -
3'-Phosphopolynucleotide + H2O <=> Polynucleotide + Orthophosphate | H2O + 3'-Phosphopolynucleotide <-> Polynucleotide + Orthophosphate | inside | 3.1.3.32 | TGME49_208320 | -
Octanoyl-[acp] + [Lipoyl-carrier protein]-L-lysine <=> [Protein]-N6-(octanoyl)-L-lysine + Acyl-carrier protein | Octanoyl-[acp] + [Lipoyl-carrier protein]-L-lysine <-> Acyl-carrier protein + [Protein]-N6-(octanoyl)-L-lysine | inside | 2.3.1.181 | TGME49_315640 or TGME49_231440 | -
Acyl-[acyl-carrier protein] + sn-Glycerol 3-phosphate <=> 1-Acyl-sn-glycerol 3-phosphate + Acyl-carrier protein | sn-Glycerol 3-phosphate + Acyl-[acyl-carrier protein] <-> Acyl-carrier protein + 1-Acyl-sn-glycerol 3-phosphate | inside | 2.3.1.15 | TGME49_256980 or TGME49_270910 or TGME49_203570 | -
Acyl-[acyl-carrier protein] + 1-Acyl-sn-glycerol 3-phosphate <=> Acyl-carrier protein + Phosphatidate | 1-Acyl-sn-glycerol 3-phosphate + Acyl-[acyl-carrier protein] <-> Acyl-carrier protein + Phosphatidate | inside | 2.3.1.51 | TGME49_240860 or TGME49_297640 | -
Acyl-CoA + n Methylmalonyl-CoA + 2n NADPH + 2n H+ + Acyl-carrier protein <=> Multi-methyl-branched acyl-[acp] + (n+1) CoA + n CO2 + 2n NADP+ + n H2O | Acyl-carrier protein + H+ + NADPH + Acyl-CoA + Methylmalonyl-CoA <-> H2O + NADP+ + Multi-methyl-branched acyl-[acp] + CO2 + CoA | inside | 2.3.1.252, 2.3.1.111 | TGME49_326200 | -